Purine synthesis in Staphylococcus aureus subsp aureus MW2
Subsystem of AGORA2 Staphylococcus aureus subsp aureus MW2, a genome-scale metabolic model of Staphylococcus aureus subsp aureus MW2, version 2.01. It holds 11 reactions and 11 genes.

1. adenylsuccinate lyase (ADSL1r), EC 4.3.2.2
   N6-(1,2-Dicarboxyethyl)-AMP <-> AMP + Fumarate  (cytosol)
   Genes: MW_RS10075
   Rhea 16856; KEGG R01083; MetaNetX MNXR95493

2. adenylosuccinate lyase (ADSL2r), EC 4.3.2.2
   (S)-2-[5-Amino-1-(5-phospho-D-ribosyl)imidazole-4-carboxamido]succinate <-> 5-Amino-1-(5-Phospho-D-ribosyl)imidazole-4-carboxamide + Fumarate  (cytosol)
   Genes: MW_RS10075
   MetaNetX MNXR95494

3. Phosphoribosylaminoimidazolecarboxamide Formyltransferase (AICART), EC 2.1.2.3
   10-Formyltetrahydrofolate + 5-Amino-1-(5-Phospho-D-ribosyl)imidazole-4-carboxamide <-> 5-Formamido-1-(5-phospho-D-ribosyl)imidazole-4-carboxamide + 5,6,7,8-Tetrahydrofolate  (cytosol)
   Genes: 196620.5.1002_12.peg
   Rhea 22195; KEGG R04560; MetaNetX MNXR95639

4. IMP Cyclohydrolase (IMPC), EC 2.1.2.3, 3.5.4.10
   H2O + IMP <-> 5-Formamido-1-(5-phospho-D-ribosyl)imidazole-4-carboxamide  (cytosol)
   Genes: 196620.5.1002_12.peg
   Rhea 18448; KEGG R01127; MetaNetX MNXR100783

5. Glutamine Phosphoribosyldiphosphate Amidotransferase (GLUPRT), EC 2.4.2.14
   L-glutamine + H2O + 5-Phospho-alpha-D-ribose 1-diphosphate -> L-glutamate + Diphosphate + 5-Phospho-beta-D-ribosylamine  (cytosol)
   Genes: 196620.5.999.peg
   Rhea 14908; KEGG R01072; MetaNetX MNXR100287

6. phosphoribosylglycinamide synthetase (PRAGS), EC 6.3.4.13
   ATP + Glycine + 5-Phospho-beta-D-ribosylamine -> ADP + N1-(5-Phospho-D-ribosyl)glycinamide + H+ + phosphate  (cytosol)
   Genes: 196620.5.1003.peg
   MetaNetX MNXR69784

7. phosphoribosylglycinamide formyltransferase, irreversible (GARFTi), EC 2.1.2.2
   10-Formyltetrahydrofolate + N1-(5-Phospho-D-ribosyl)glycinamide -> N2-Formyl-N1-(5-phospho-D-ribosyl)glycinamide + H+ + 5,6,7,8-Tetrahydrofolate  (cytosol)
   Genes: 196620.5.1001_3.peg
   MetaNetX MNXR2551

8. Phosphoribosylformylglycinamidine Synthase (PRFGS), EC 6.3.5.3
   ATP + N2-Formyl-N1-(5-phospho-D-ribosyl)glycinamide + L-glutamine + H2O -> ADP + 2-(Formamido)-N1-(5-phospho-D-ribosyl)acetamidine + L-glutamate + H+ + phosphate  (cytosol)
   Genes: 196620.5.996_7.peg or 196620.5.997_6.peg or 196620.5.998_5.peg
   MetaNetX MNXR103165

9. phosphoribosylaminoimidazole synthase (PRAIS), EC 6.3.3.1
   ATP + 2-(Formamido)-N1-(5-phospho-D-ribosyl)acetamidine -> ADP + 5-amino-1-(5-phospho-D-ribosyl)imidazole + 2 H+ + phosphate  (cytosol)
   Genes: 196620.5.1000_8.peg
   MetaNetX MNXR103157

10. Phosphoribosylaminoimidazole carboxylase (AIRC4), EC 4.1.1.21
   5-amino-1-(5-phospho-D-ribosyl)imidazole + ATP + Bicarbonate -> 5-amino-1-(5-phospho-D-ribosyl)imidazole-4-carboxylate + ADP + H+ + phosphate  (cytosol)
   Genes: 196620.5.994_9.peg
   MetaNetX MNXR79878

11. phosphoribosylaminoimidazolesuccinocarboxamide synthase (PRASCSi), EC 6.3.2.6
   5-amino-1-(5-phospho-D-ribosyl)imidazole-4-carboxylate + L-aspartate + ATP -> (S)-2-[5-Amino-1-(5-phospho-D-ribosyl)imidazole-4-carboxamido]succinate + ADP + H+ + phosphate  (cytosol)
   Genes: 196620.5.995_10.peg
   MetaNetX MNXR103158

Genes: MW_RS10075, 196620.5.1002_12.peg, 196620.5.994_9.peg, 196620.5.1001_3.peg, 196620.5.999.peg, 196620.5.1003.peg, 196620.5.1000_8.peg, 196620.5.995_10.peg, 196620.5.996_7.peg, 196620.5.997_6.peg, 196620.5.998_5.peg